Pyruvate metabolism in Geobacter sulfurreducens PCA
Subsystem of DatasetS2_GS_v3 (QCSB/FEM_GEM), a genome-scale metabolic model of Geobacter sulfurreducens PCA. It holds 3 reactions and 4 genes.
The model file names no subsystems; reactions are grouped by the subsystem or pathway that their identifiers have in BiGG, VMH, KEGG or MetaCyc, so a group may be only a fragment of its pathway.

- Acetate + ATP <=> Acetyl phosphate + ADP in the cytosol. acetate kinase (EC 2.7.2.1, 2.7.2.15), encoded by GSU3448 or GSU2707.
- Phosphate + Acetyl-CoA <=> CoA + Acetyl phosphate in the cytosol. phosphotransacetylase (EC 2.3.1.8), encoded by GSU2706.
- CoA + Pyruvate <=> Acetyl-CoA + Formate in the cytosol. Formate C-acetyltransferase (EC 2.3.1.54), encoded by GSU2101.